1896971.0 (lanl/friendlyNets), a genome-scale metabolic model of Azospirillum sp. 47_25: subsystems with one or two reactions
The model file names no subsystems; reactions are grouped by the subsystem or pathway that their identifiers have in BiGG, VMH, KEGG or MetaCyc, so a group may be only a fragment of its pathway.

Pentose and glucuronate interconversions
1. UTP:alpha-D-glucose-1-phosphate uridylyltransferase (rxn00213_c0), EC 2.7.7.9
   UTP + Glucose-1-phosphate -> PPi + UDP-glucose  (cytosol)
   Genes: OLA81025.1
2. UDP-glucose:NAD+ 6-oxidoreductase (rxn00211_c0), EC 1.1.1.22
   UDP-glucose + H2O + 2 NAD <-> UDPglucuronate + 2 NADH + 3 H+  (cytosol)
   Genes: OLA79331.1 or OLA80002.1

superpathway of (Kdo)2-lipid A biosynthesis
1. D-arabinose-5-phosphate aldose-ketose-isomerase (rxn01117_c0), EC 5.3.1.13
   D-Arabinose5-phosphate <-> D-Ribulose5-phosphate  (cytosol)
   Genes: OLA79868.1

(aminomethyl)phosphonate degradation
1. diphosphate phosphohydrolase (rxn00001_c0), EC 3.6.1.1
   H2O + PPi -> 2 Phosphate + H+  (cytosol)
   Genes: OLA80550.1

Taurine and hypotaurine metabolism
1. ATP:acetate phosphotransferase (rxn00225_c0), EC 2.7.2.1, 2.7.2.15
   ATP + Acetate <-> Acetylphosphate + ADP  (cytosol)
   Genes: OLA79892.1
2. acetyl-CoA:phosphate acetyltransferase (rxn00173_c0), EC 2.3.1.8
   Phosphate + Acetyl-CoA <-> CoA + Acetylphosphate  (cytosol)
   Genes: OLA79893.1

Inositol phosphate metabolism
1. 1D-myo-Inositol 1-phosphate phosphohydrolase (rxn00881_c0), EC 3.1.3.25
   Inositol 1-phosphate + H2O -> L-Inositol + Phosphate  (cytosol)
   Genes: OLA79494.1
2. 1D-myo-Inositol 4-phosphate phosphohydrolase (rxn00882_c0), EC 3.1.3.25
   Inositol 4-phosphate + H2O -> Phosphate + L-Inositol  (cytosol)
   Genes: OLA79494.1

Fatty Acid Degradation
1. (S)-3-Hydroxybutanoyl-CoA:NAD+ oxidoreductase (rxn01451_c0), EC 1.1.1.211, 1.1.1.35
   (S)-3-Hydroxybutyryl-CoA + NAD <-> Acetoacetyl-CoA + NADH + H+  (cytosol)
   Genes: OLA81568.1
2. (S)-3-Hydroxybutanoyl-CoA hydro-lyase (rxn02167_c0), EC 4.2.1.-, 4.2.1.17, 4.2.1.55
   (S)-3-Hydroxybutyryl-CoA <-> Crotonyl-CoA + H2O  (cytosol)
   Genes: OLA81568.1

Phenylalanine metabolism
1. acetaldehyde:NAD+ oxidoreductase (CoA-acetylating) (rxn00171_c0), EC 1.2.1.10
   Acetaldehyde + NAD + CoA <-> NADH + Acetyl-CoA + H+  (cytosol)
   Genes: OLA81290.1

Glycerophospholipid metabolism
1. sn-Glycerol-3-phosphate:NADP+ 2-oxidoreductase (rxn00612_c0), EC 1.1.1.94
   NADP + Glycerol-3-phosphate <-> Glycerone-phosphate + NADPH + H+  (cytosol)
   Genes: OLA82658.1 or OLA81587.1
2. sn-Glycerol-3-phosphate:NAD+ 2-oxidoreductase (rxn00611_c0), EC 1.1.1.8, 1.1.1.94
   NAD + Glycerol-3-phosphate <-> NADH + H+ + Glycerone-phosphate  (cytosol)
   Genes: OLA82658.1 or OLA81587.1

Histidine metabolism
1. N-Formyl-L-glutamate amidohydrolase (rxn00375_c0), EC 3.5.1.68
   N-Formyl-L-glutamate + H2O <-> L-Glutamate + Formate  (cytosol)
   Genes: OLA82649.1

Carbon fixation in photosynthetic organisms
1. Sedoheptulose 1,7-bisphosphate D-glyceraldehyde-3-phosphate-lyase (rxn01334_c0), EC 4.1.2.-, 4.1.2.13
   Sedoheptulose 1,7-bisphosphate <-> D-Erythrose4-phosphate + Glycerone-phosphate  (cytosol)
   Genes: OLA79422.1
2. D-Fructose 6-phosphate:D-glyceraldehyde-3-phosphate glycolaldehyde transferase (rxn00785_c0), EC 2.2.1.1
   D-fructose-6-phosphate + Glyceraldehyde3-phosphate <-> D-Xylulose5-phosphate + D-Erythrose4-phosphate  (cytosol)
   Genes: OLA79432.1

Citrate cycle (TCA cycle)
1. Succinate:CoA ligase (ADP-forming) (rxn00285_c0), EC 6.2.1.5
   Succinate + ATP + CoA -> Succinyl-CoA + ADP + Phosphate  (cytosol)
   Genes: OLA79112.1 and OLA79111.1

superoxide radicals degradation
1. Superoxide:superoxide oxidoreductase (rxn00206_c0), EC 1.15.1.1
   O2 + H2O2 -> 2 O2- + 2 H+  (cytosol)
   Genes: OLA80855.1

Butanoate metabolism
1. Butanoyl-CoA:acetate CoA-transferase (rxn00875_c0), EC 2.8.3.8
   Butyryl-CoA + Acetate <-> Butyrate + Acetyl-CoA  (cytosol)
   Genes: OLA81127.1 or OLA81152.1

Nitrogen metabolism
1. carbonate hydro-lyase (carbon-dioxide-forming) (rxn00102_c0), EC 4.2.1.1
   H+ + H2CO3 <-> H2O + CO2  (cytosol)
   Genes: OLA78839.1
2. carbamate hydro-lyase (rxn05064_c0), EC 3.5.1.110, 4.2.1.104
   Carbamate + 2 H+ -> CO2 + NH3  (cytosol)

Lysine degradation
1. Butanoyl-CoA:acetoacetate CoA-transferase (rxn00994_c0), EC 2.8.3.9
   Acetoacetate + Butyryl-CoA <-> Butyrate + Acetoacetyl-CoA  (cytosol)
   Genes: OLA81127.1 or OLA81152.1
2. 6-Amino-2-oxohexanoate cyclation (rxn02916_c0)
   2-Oxo-6-aminocaproate -> delta1-Piperideine-2-carboxylate + H2O + H+  (cytosol)

rubber biosynthesis
1. Farnesyl diphosphate:Isopentenyl diphosphate farnesyl cistransferase (rxn03843_c0), EC 2.5.1.-
   Isopentenyldiphosphate + Farnesyldiphosphate -> trans,trans,cis-Geranylgeranyl diphosphate + PPi + H+  (cytosol)
   Genes: OLA78832.1

glycerol degradation V
1. Phosphoenolpyruvate:glycerone phosphotransferase (rxn00745_c0), EC 2.7.1.121
   Glycerone + Phosphoenolpyruvate <-> Pyruvate + Glycerone-phosphate  (cytosol)
   Genes: OLA81575.1

Pantothenate and CoA biosynthesis
1. CoA:apo-[acyl-carrier-protein] pantetheinephosphotransferase (rxn06023_c0), EC 2.7.8.-, 2.7.8.7
   apo-ACP + CoA <-> Adenosine 3-5-bisphosphate + ACP  (cytosol)
   Genes: OLA78900.1

D-Glutamine and D-glutamate metabolism
1. UDP-N-acetylmuramate:L-alanine ligase (ADP-forming) (rxn02286_c0), EC 6.3.2.8
   UDP-MurNAc + ATP + L-Alanine -> UDP-N-acetylmuramoyl-L-alanine + ADP + Phosphate + H+  (cytosol)
   Genes: OLA81187.1

Glutathione metabolism
1. L-cysteinylglycine dipeptidase (rxn00650_c0), EC 3.4.11.1, 3.4.11.2, 3.4.11.23
   H2O + Cys-Gly <-> Glycine + L-Cysteine  (cytosol)
   Genes: OLA79350.1 or OLA78872.1

Folate biosynthesis
1. 2-Amino-4-hydroxy-6-(erythro-1,2,3-trihydroxypropyl) dihydropteridine triphosphate phosphohydrolase (alkaline optimum) (rxn03167_c0), EC 3.1.3.1
   7,8-Dihydroneopterin 3'-triphosphate + 3 H2O -> Dihydroneopterin + 3 Phosphate + 3 H+  (cytosol)
   Genes: OLA81666.1 or OLA79645.1

Valine, leucine and isoleucine degradation
1. (S)-3-Hydroxyisobutyryl-CoA hydro-lyase (rxn02949_c0), EC 4.2.1.17
   Methacrylyl-CoA + H2O <-> (S)-3-Hydroxyisobutyryl-CoA  (cytosol)
   Genes: OLA81568.1
2. (2S,3S)-3-Hydroxy-2-methylbutanoyl-CoA hydro-liase (rxn02934_c0), EC 4.2.1.17
   2-methyl-3-hydroxy-butyryl-CoA <-> Tiglyl-CoA + H2O  (cytosol)
   Genes: OLA81568.1

ATP biosynthesis
1. F(1)-ATPase (rxn08173_c0), EC 3.6.3.14, 7.1.2.2
   ADP [cytosol] + Phosphate [cytosol] + 4 H+ [extracellular space] <-> H2O [cytosol] + ATP [cytosol] + 3 H+ [cytosol]
   Genes: OLA78929.1 or (OLA79714.1 and OLA79706.1 and OLA79705.1)
2. coupling factors (F0, F1 and CF1) (rxn10042_c0), EC 3.6.3.14, 7.1.2.2
   ADP [cytosol] + Phosphate [cytosol] + 4 H+ [extracellular space] -> H2O [cytosol] + ATP [cytosol] + 3 H+ [cytosol]

D-Alanine metabolism
1. alanine racemase (rxn00283_c0), EC 5.1.1.1
   L-Alanine <-> D-Alanine  (cytosol)
   Genes: OLA79392.1
2. D-AlanineD-Alanine ligase (ADP-forming) (rxn00851_c0), EC 6.3.2.4
   ATP + 2 D-Alanine -> ADP + Phosphate + H+ + Ala-Ala  (cytosol)
   Genes: OLA82523.1

Synthesis and degradation of ketone bodies
1. succinyl-CoA:acetoacetate CoA-transferase (rxn00290_c0), EC 2.8.3.5
   Succinyl-CoA + Acetoacetate <-> Succinate + Acetoacetyl-CoA  (cytosol)
   Genes: OLA81127.1 and OLA81152.1

Sulfur metabolism
1. adenosine 3',5'-bisphosphate,sulfite:oxidized-thioredoxin oxidoreductase (3'-phosphoadenosine-5'-phosphosulfate -forming) (rxn05239_c0), EC 1.8.4.8
   3-phosphoadenylylsulfate + trdrd -> Adenosine 3-5-bisphosphate + H+ + Sulfite + trdox  (cytosol)
   Genes: OLA81736.1

Benzoate degradation
1. 4-Carboxymuconolactone carboxy-lyase (rxn02483_c0), EC 4.1.1.44
   4-Carboxymuconolactone + H+ -> 3-oxoadipate-enol-lactone + CO2  (cytosol)
   Genes: OLA79712.1 or OLA79666.1

Thiamine metabolism
1. 1-Deoxy-D-xylulose-5-phosphate pyruvate-lyase (carboxylating) (rxn03909_c0), EC 2.2.1.7
   Pyruvate + H+ + Glyceraldehyde3-phosphate -> 1-deoxy-D-xylulose5-phosphate + CO2  (cytosol)
   Genes: OLA82039.1
2. ATP:thiamine diphosphotransferase (rxn00440_c0), EC 2.7.6.2
   ATP + Thiamin -> AMP + TPP + H+  (cytosol)

Glycerolipid metabolism
1. Glycerol:NAD+ oxidoreductase (rxn00763_c0), EC 1.1.1.-, 1.1.1.1, 1.1.1.21
   Glycerol + NAD <-> NADH + H+ + D-Glyceraldehyde  (cytosol)
   Genes: OLA81290.1

Valine, leucine and isoleucine biosynthesis
1. rxn05109 (rxn05109_c0), EC 2.3.1.182
   H2O + Pyruvate + Acetyl-CoA -> D-Citramalate + CoA + H+  (cytosol)
   Genes: OLA78843.1
2. 2-Oxo-4-methyl-3-carboxypentanoate decarboxylation (rxn01208_c0)
   2-isopropyl-3-oxosuccinate + H+ -> 4MOP + CO2  (cytosol)

Aminobenzoate degradation
1. 4-Nitrophenyl phosphate phosphohydrolase (rxn02166_c0), EC 3.1.3.1, 3.1.3.2, 3.1.3.41
   4-Nitrophenyl phosphate + H2O -> PNP + Phosphate  (cytosol)
   Genes: OLA81666.1 or OLA79645.1

9-decynoate biosynthesis
1. acyl-[acyl-carrier-protein] synthetase  (n-C10:0) (rxn08021_c0), EC 6.2.1.20
   Decanoate + ATP + ACP -> PPi + AMP + H+ + Decanoyl-ACP  (cytosol)
   Genes: OLA81893.1 or OLA81893.1 or OLA80674.1

sedoheptulose bisphosphate bypass
1. ATP:Sedoheptulose 7-phosphate 1-phosphotransferase (rxn01343_c0), EC 2.7.1.11
   ATP + Sedoheptulose7-phosphate -> ADP + H+ + Sedoheptulose 1,7-bisphosphate  (cytosol)
   Genes: OLA80687.1

S-methyl-5'-thioadenosine degradation III
1. S-methyl-5'-thioadenosine amidohydrolase (rxn16503_c0), EC 3.5.4.31
   H2O + H+ + 5-Methylthioadenosine -> 5'-Deoxy-5'-methylthioinosine + NH3  (cytosol)
   Genes: OLA79225.1 or OLA79225.1

methylerythritol phosphate pathway I
1. rxn43581_c0, EC 1.17.7.3
   Oxidized-flavodoxins + H2O + 1-Hydroxy-2-methyl-2-butenyl 4-diphosphate <-> 2-C-methyl-D-erythritol2-4-cyclodiphosphate + Reduced-flavodoxins + 2 H+  (cytosol)
   Genes: OLA79158.1

glycogen degradation I
1. maltodextrin phosphorylase (rxn26127_c0), EC 2.4.1.1
   Phosphate + Maltotetraose -> Glucose-1-phosphate + Amylotriose  (cytosol)
   Genes: OLA80659.1

Tryptophan metabolism
1. rxn02989 (rxn02989_c0)
   2-Amino-3-carboxymuconate semialdehyde -> Quinolinate + H2O  (cytosol)

L-lysine degradation VII
1. RXN-8243 (rxn24718_c0)
   H2O2 + 2-Oxo-6-aminocaproate -> 5-Aminopentanoate + H2O + CO2  (cytosol)

superpathway of chorismate metabolism
1. 1,4-dihydroxy-2-naphthoate octaprenyltransferase (rxn08333_c0), EC 2.5.1.74
   1-4-Dihydroxy-2-naphthoate + Farnesylfarnesylgeraniol -> 2-Demethylmenaquinol 8 + CO2 + PPi  (cytosol)
2. S-adenosylmethione:2-demthylmenaquinole methyltransferase (menaquinone 8) (rxn08130_c0), EC 2.1.1.163
   S-Adenosyl-L-methionine + 2-Demethylmenaquinol 8 -> S-Adenosyl-homocysteine + H+ + Menaquinol 8  (cytosol)

Lipid A-core biosynthesis (E. coli K-12)
1. heptosyltransferase I (LPS core synthesis) (rxn08710_c0), EC 2.4.-.-
   kdo2-lipid a + ADP-L-glycero-D-manno-heptose + 3 H+ -> heptosyl-kdo2-lipidA + ADP  (cytosol)
2. heptosyltransferase II (LPS core synthesis) (rxn08711_c0), EC 2.-.-.-
   ADP-L-glycero-D-manno-heptose + heptosyl-kdo2-lipidA -> ADP + heptosyl-heptosyl-kdo2-lipidA  (cytosol)

Riboflavin metabolism
1. ATP:riboflavin 5'-phosphotransferase (rxn00392_c0), EC 2.7.1.26
   ATP + Riboflavin -> ADP + FMN + H+  (cytosol)
2. ATP:FMN adenylyltransferase (rxn00122_c0), EC 2.7.7.2
   ATP + FMN -> PPi + FAD  (cytosol)

long-chain fatty acid activation
1. acyl-coenzyme A ligase (rxn05736_c0), EC 6.2.1.3
   ATP + CoA + Myristic acid -> PPi + AMP + H+ + Myristoyl-CoA  (cytosol)

pyridoxal 5'-phosphate biosynthesis II
1. pyridoxal 5'-phosphate synthase (glutamine hydrolyzing) (rxn21635_c0), EC 4.3.3.6
   L-Glutamine + ribose-5-phosphate + Glyceraldehyde3-phosphate -> 3 H2O + Phosphate + Pyridoxal phosphate + L-Glutamate + H+  (cytosol)

superpathway of fatty acid biosynthesis II (plant)
1. acetoacetyl-[acyl-carrier protein] reductase (rxn25637_c0), EC 1.1.1.100
   NADPH + H+ + Acetoacetyl-ACP -> Beta-3-hydroxybutyryl-ACPs + NADP  (cytosol)
2. crotonyl-[acp] reductase (rxn25743_c0), EC 1.3.1.9
   NADH + H+ + Crotonyl-ACPs -> NAD + Butyryl-ACP  (cytosol)

fatty acid elongation -- saturated
1. beta-hydroxybutyryl acyl carrier protein dehydrase (rxn18935_c0), EC 4.2.1.58
   Beta-3-hydroxybutyryl-ACPs -> Crotonyl-ACPs + H2O  (cytosol)

UDP-N-acetylmuramoyl-pentapeptide biosynthesis III (meso-diaminopimelate containing)
1. rxn47267_c0, EC 6.3.2.aa
   ATP + L-Glutamate + UDP-N-acetylmuramoyl-L-alanine -> UDP-N-acetyl-alpha-D-muramoyl-L-alanyl-L-glutamate + ADP + Phosphate + H+  (cytosol)
2. rxn41387_c0, EC 5.1.1.e
   H2O + ATP + UDP-N-acetyl-alpha-D-muramoyl-L-alanyl-L-glutamate -> PPi + AMP + 2 H+ + UDP-N-acetylmuramoyl-L-alanyl-D-glutamate  (cytosol)

L-histidine degradation V
1. rxn45106_c0, EC 2.6.1.58
   Pyruvate + L-Histidine -> L-Alanine  (cytosol)

L-methionine biosynthesis I
1. rxn41492_c0
   Dehydroalanine -> 2-iminiopropanoate  (cytosol)
2. rxn44493_c0
   H2O + 2-iminiopropanoate -> NH3 + Pyruvate  (cytosol)

L-cysteine degradation II
1. rxn47875_c0
   L-Cysteine -> H+ + H2S + Dehydroalanine  (cytosol)